One subsystem of mcadre_results (LewisLabUCSD/iCHO3K), a genome-scale metabolic model of Homo sapiens: 82 reactions and 6 genes.

- adrenyl coenzyme A + L-Carnitine => Adrenyl carnitine + Coenzyme A in the cytosol. carnitine O-palmitoyltransferase, encoded by (CPT1B) or (CPT1B) or (CPT1B) or (CPT1C) or (CPT1A) or (CPT1B).
- Adrenyl carnitine [cytosol] => Adrenyl carnitine [mitochondrion]. transport into the mitochondria (carnitine), encoded by (SLC25A20) or (SLC25A20).
- Adrenyl carnitine + Coenzyme A => adrenyl coenzyme A + L-Carnitine in the mitochondrion. carnitine transferase, encoded by CPT2.
- Coenzyme A + propionyl-carnitine <=> L-Carnitine + Propanoyl-CoA in the mitochondrion. carnitine O-aceyltransferase, mitochondrial, encoded by CRAT.
- arachidyl coenzyme A + L-Carnitine => arachidyl carnitine + Coenzyme A in the cytosol. carnitine transferase, encoded by (CPT1B) or (CPT1A) or (CPT1B) or (CPT1B) or (CPT1B) or (CPT1C).
- arachidyl carnitine [cytosol] => arachidyl carnitine [mitochondrion]. transport into the mitochondria (carnitine), encoded by SLC25A20.
- arachidyl carnitine + Coenzyme A => arachidyl coenzyme A + L-Carnitine in the mitochondrion. carnitine transferase, encoded by CPT2.
- L-Carnitine + Palmitoyl-CoA (n-C16:0CoA) => Coenzyme A + L-Palmitoylcarnitine in the cytosol. carnitine O-palmitoyltransferase (EC 2.3.1.21), encoded by (CPT1C) or (CPT1B) or (CPT1A) or (CPT1B) or (CPT1B) or (CPT1B).
- L-Palmitoylcarnitine [cytosol] => L-Palmitoylcarnitine [mitochondrion]. C160 transport into the mitochondria, encoded by SLC25A20.
- Coenzyme A + L-Palmitoylcarnitine => L-Carnitine + Palmitoyl-CoA (n-C16:0CoA) in the mitochondrion. C160 transport into the mitochondria (EC 2.3.1.21), encoded by CPT2.
- L-Carnitine + Hexadecenoyl-CoA (n-C16:1CoA) => Coenzyme A + Hexadecenoyl carnitine in the cytosol. carnitine O-palmitoyltransferase, encoded by (CPT1B) or (CPT1B) or (CPT1B) or (CPT1C) or (CPT1A) or (CPT1B).
- Hexadecenoyl carnitine [cytosol] => Hexadecenoyl carnitine [mitochondrion]. C161 transport into the mitochondria, encoded by SLC25A20.
- Coenzyme A + Hexadecenoyl carnitine => L-Carnitine + Hexadecenoyl-CoA (n-C16:1CoA) in the mitochondrion. C161 transport into the mitochondria, encoded by CPT2.
- L-Carnitine + trans-Hexadec-2-enoyl-CoA => Coenzyme A + trans-Hexadec-2-enoyl carnitine in the cytosol. carnitine O-palmitoyltransferase, encoded by (CPT1C) or (CPT1B) or (CPT1B) or (CPT1B) or (CPT1A) or (CPT1B).
- trans-Hexadec-2-enoyl carnitine [cytosol] => trans-Hexadec-2-enoyl carnitine [mitochondrion]. C161 transport into the mitochondria, encoded by SLC25A20.
- Coenzyme A + trans-Hexadec-2-enoyl carnitine => L-Carnitine + trans-Hexadec-2-enoyl-CoA in the mitochondrion. C161 transport into the mitochondria, encoded by CPT2.
- L-Carnitine + Stearoyl-CoA (n-C18:0CoA) => Coenzyme A + stearoylcarnitine in the cytosol. carnitine O-stearoyl transferase, encoded by (CPT1B) or (CPT1B) or (CPT1C) or (CPT1B) or (CPT1A) or (CPT1B).
- stearoylcarnitine [cytosol] => stearoylcarnitine [mitochondrion]. C180 transport into the mitochondria, encoded by SLC25A20.
- Coenzyme A + stearoylcarnitine => L-Carnitine + Stearoyl-CoA (n-C18:0CoA) in the mitochondrion. carnitine O-stearoyl transferase, encoded by CPT2.
- L-Carnitine + Octadecenoyl-CoA (n-C18:1CoA) => Coenzyme A + octadecenoyl carnitine in the cytosol. carnitine octadecenoyl transferase, encoded by (CPT1C) or (CPT1B) or (CPT1A) or (CPT1B) or (CPT1B) or (CPT1B).
- octadecenoyl carnitine [cytosol] => octadecenoyl carnitine [mitochondrion]. C181 transport into the mitochondria, encoded by SLC25A20.
- Coenzyme A + octadecenoyl carnitine => L-Carnitine + Octadecenoyl-CoA (n-C18:1CoA) in the mitochondrion. carnitine octadecenoyl transferase, encoded by CPT2.
- C20:4-CoA + L-Carnitine => C20:4 carnitine + Coenzyme A in the cytosol. carnitine C20:4 transferase, encoded by (CPT1A) or (CPT1B) or (CPT1B) or (CPT1B) or (CPT1B) or (CPT1C).
- C20:4 carnitine [cytosol] => C20:4 carnitine [mitochondrion]. arachidonic acid transport into the mitochondria, no gene assigned.
- C20:4 carnitine + Coenzyme A => C20:4-CoA + L-Carnitine in the mitochondrion. arachidonic acid transport into the mitochondria, encoded by CPT2.
- cervonyl coenzyme A + L-Carnitine => cervonyl carnitine + Coenzyme A in the cytosol. carnitine C22:6 transferase, encoded by (CPT1C) or (CPT1B) or (CPT1A) or (CPT1B) or (CPT1B) or (CPT1B).
- cervonyl carnitine [cytosol] => cervonyl carnitine [mitochondrion]. C226 transport into the mitochondria, no gene assigned.
- cervonyl carnitine + Coenzyme A => cervonyl coenzyme A + L-Carnitine in the mitochondrion. C226 transport into the mitochondria, encoded by CPT2.
- L-Carnitine + Propanoyl-CoA <=> Coenzyme A + propionyl-carnitine in the peroxisome. carnitine O-aceyltransferase, peroxisomal, encoded by CRAT.
- Acetyl-CoA + L-Carnitine <=> O-Acetylcarnitine + Coenzyme A in the cytosol. carnitine O-acetyltransferase (EC 2.3.1.7), no gene assigned.
- L-Carnitine + docosa-4,7,10,13,16-pentaenoyl coenzyme A => Coenzyme A + docosa-4,7,10,13,16-pentaenoyl carnitine in the cytosol. carnitine O-palmitoyltransferase, encoded by (CPT1B) or (CPT1B) or (CPT1B) or (CPT1C) or (CPT1A) or (CPT1B).
- docosa-4,7,10,13,16-pentaenoyl carnitine [cytosol] => docosa-4,7,10,13,16-pentaenoyl carnitine [mitochondrion]. transport into the mitochondria (carnitine), encoded by SLC25A20.
- Coenzyme A + docosa-4,7,10,13,16-pentaenoyl carnitine => L-Carnitine + docosa-4,7,10,13,16-pentaenoyl coenzyme A in the mitochondrion. carnitine transferase, encoded by CPT2.
- L-Carnitine + dihomo-gamma-linolenyl coenzyme A => Coenzyme A + dihomo-gamma-linolenyl carnitine in the cytosol. carnitine O-palmitoyltransferase, encoded by (CPT1B) or (CPT1B) or (CPT1B) or (CPT1C) or (CPT1A) or (CPT1B).
- dihomo-gamma-linolenyl carnitine [cytosol] => dihomo-gamma-linolenyl carnitine [mitochondrion]. transport into the mitochondria (carnitine), encoded by SLC25A20.
- Coenzyme A + dihomo-gamma-linolenyl carnitine => L-Carnitine + dihomo-gamma-linolenyl coenzyme A in the mitochondrion. carnitine transferase, encoded by CPT2.
- L-Carnitine + eicosatetranoyl coenzyme A => Coenzyme A + Eicosatetranoyl carnitine in the cytosol. carnitine O-palmitoyltransferase, encoded by (CPT1B) or (CPT1B) or (CPT1B) or (CPT1C) or (CPT1A) or (CPT1B).
- Eicosatetranoyl carnitine [cytosol] => Eicosatetranoyl carnitine [mitochondrion]. transport into the mitochondria (carnitine), encoded by SLC25A20.
- Coenzyme A + Eicosatetranoyl carnitine => L-Carnitine + eicosatetranoyl coenzyme A in the mitochondrion. carnitine transferase, encoded by CPT2.
- L-Carnitine + trans-Octadec-2-enoyl-CoA => Coenzyme A + Elaidic carnitine in the cytosol. carnitine O-palmitoyltransferase, encoded by (CPT1B) or (CPT1B) or (CPT1B) or (CPT1C) or (CPT1A) or (CPT1B).
- Elaidic carnitine [cytosol] => Elaidic carnitine [mitochondrion]. transport into the mitochondria (carnitine), encoded by SLC25A20.
- Coenzyme A + Elaidic carnitine => L-Carnitine + trans-Octadec-2-enoyl-CoA in the mitochondrion. carnitine transferase, encoded by CPT2.
- L-Carnitine + heptadecanoyl coa => Coenzyme A + heptadecanoyl carnitine in the cytosol. carnitine fatty-acyl transferase, encoded by (CPT1B) or (CPT1B) or (CPT1A) or (CPT1C) or (CPT1B).
- heptadecanoyl carnitine [cytosol] => heptadecanoyl carnitine [mitochondrion]. heptadecanoate transport into the mitochondria, encoded by SLC25A20.
- Coenzyme A + heptadecanoyl carnitine => L-Carnitine + heptadecanoyl coa in the mitochondrion. heptadecanoate transport into the mitochondria, encoded by CPT2.
- L-Carnitine + linoelaidyl coenzyme A => Coenzyme A + Linoelaidyl carnitine in the cytosol. carnitine O-palmitoyltransferase, encoded by (CPT1B) or (CPT1B) or (CPT1B) or (CPT1C) or (CPT1A) or (CPT1B).
- Linoelaidyl carnitine [cytosol] => Linoelaidyl carnitine [mitochondrion]. transport into the mitochondria (carnitine), encoded by SLC25A20.
- Coenzyme A + Linoelaidyl carnitine => L-Carnitine + linoelaidyl coenzyme A in the mitochondrion. carnitine transferase, encoded by CPT2.
- L-Carnitine + linoleic coenzyme A => Coenzyme A + Linoleyl carnitine in the cytosol. carnitine O-palmitoyltransferase, encoded by (CPT1B) or (CPT1B) or (CPT1B) or (CPT1C) or (CPT1A) or (CPT1B).
- Linoleyl carnitine [cytosol] => Linoleyl carnitine [mitochondrion]. transport into the mitochondria (carnitine), encoded by SLC25A20.
- Coenzyme A + Linoleyl carnitine => L-Carnitine + linoleic coenzyme A in the mitochondrion. carnitine transferase, encoded by CPT2.
- L-Carnitine + alpha-Linolenoyl-CoA => Coenzyme A + alpha-linolenyl carnitine in the cytosol. carnitine O-palmitoyltransferase, encoded by (CPT1B) or (CPT1B) or (CPT1B) or (CPT1C) or (CPT1A) or (CPT1B).
- alpha-linolenyl carnitine [cytosol] => alpha-linolenyl carnitine [mitochondrion]. transport into the mitochondria (carnitine), encoded by SLC25A20.
- Coenzyme A + alpha-linolenyl carnitine => L-Carnitine + alpha-Linolenoyl-CoA in the mitochondrion. carnitine transferase, encoded by CPT2.
- L-Carnitine + gamma-linolenoyl-CoA => Coenzyme A + gamma-linolenyl carnitine in the cytosol. carnitine O-palmitoyltransferase, encoded by (CPT1B) or (CPT1B) or (CPT1B) or (CPT1C) or (CPT1A) or (CPT1B).
- gamma-linolenyl carnitine [cytosol] => gamma-linolenyl carnitine [mitochondrion]. transport into the mitochondria (carnitine), encoded by SLC25A20.
- Coenzyme A + gamma-linolenyl carnitine => L-Carnitine + gamma-linolenoyl-CoA in the mitochondrion. carnitine transferase, encoded by CPT2.
- propionyl-carnitine [cytosol] => propionyl-carnitine [mitochondrion]. transport into the mitochondria from cytosol (carnitine), no gene assigned.
- L-Carnitine + pentadecanoyl Coenzyme A => Coenzyme A + pendtadenoyl carnitine in the cytosol. carnitine fatty-acyl transferase, encoded by (CPT1B) or (CPT1B) or (CPT1B) or (CPT1A) or (CPT1C) or (CPT1B).
- pendtadenoyl carnitine [cytosol] => pendtadenoyl carnitine [mitochondrion]. pentadecanoate transport into the mitochondria, encoded by SLC25A20.
- Coenzyme A + pendtadenoyl carnitine => L-Carnitine + pentadecanoyl Coenzyme A in the mitochondrion. pentadecanoate transport into the mitochondria, encoded by CPT2.
- R total 2 coenzyme A + L-Carnitine => R total 2 carnitine + Coenzyme A in the cytosol. carnitine fatty-acyl transferase, encoded by (CPT1B) or (CPT1B) or (CPT1B) or (CPT1A) or (CPT1C) or (CPT1B).
- R total 2 carnitine [cytosol] => R total 2 carnitine [mitochondrion]. R group transport into the mitochondria, encoded by SLC25A20.
- R total 2 carnitine + Coenzyme A => R total 2 coenzyme A + L-Carnitine in the mitochondrion. R group transport into the mitochondria, encoded by CPT2.
- R total 3 Coenzyme A + L-Carnitine => R total 3 carnitine + Coenzyme A in the cytosol. carnitine fatty-acyl transferase, encoded by (CPT1B) or (CPT1B) or (CPT1B) or (CPT1A) or (CPT1C) or (CPT1B).
- R total 3 carnitine [cytosol] => R total 3 carnitine [mitochondrion]. R group transport into the mitochondria, encoded by SLC25A20.
- R total 3 carnitine + Coenzyme A => R total 3 Coenzyme A + L-Carnitine in the mitochondrion. R group transport into the mitochondria, encoded by CPT2.
- R total Coenzyme A + L-Carnitine => R total carnitine + Coenzyme A in the cytosol. carnitine fatty-acyl transferase, encoded by (CPT1B) or (CPT1B) or (CPT1B) or (CPT1A) or (CPT1C) or (CPT1B).
- R total carnitine [cytosol] => R total carnitine [mitochondrion]. R group transport into the mitochondria, encoded by SLC25A20.
- R total carnitine + Coenzyme A => R total Coenzyme A + L-Carnitine in the mitochondrion. R group transport into the mitochondria, encoded by CPT2.
- L-Carnitine + stearidonyl coenzyme A => Coenzyme A + stearidonyl carnitine in the cytosol. carnitine O-palmitoyltransferase, encoded by (CPT1B) or (CPT1B) or (CPT1B) or (CPT1C) or (CPT1A) or (CPT1B).
- stearidonyl carnitine [cytosol] => stearidonyl carnitine [mitochondrion]. transport into the mitochondria (carnitine), encoded by SLC25A20.
- Coenzyme A + stearidonyl carnitine => L-Carnitine + stearidonyl coenzyme A in the mitochondrion. carnitine transferase, encoded by CPT2.
- L-Carnitine + timnodonyl coenzyme A => Coenzyme A + Timnodonyl carnitine in the cytosol. carnitine O-palmitoyltransferase, encoded by (CPT1B) or (CPT1B) or (CPT1B) or (CPT1C) or (CPT1A) or (CPT1B).
- Timnodonyl carnitine [cytosol] => Timnodonyl carnitine [mitochondrion]. transport into the mitochondria (carnitine), encoded by SLC25A20.
- Coenzyme A + Timnodonyl carnitine => L-Carnitine + timnodonyl coenzyme A in the mitochondrion. carnitine transferase, encoded by CPT2.
- L-Carnitine + Tetradecanoyl-CoA (n-C14:0CoA) => Coenzyme A + tetradecanoyl carnitine in the cytosol. carnitine O-palmitoyltransferase, encoded by (CPT1B) or (CPT1B) or (CPT1A) or (CPT1B) or (CPT1C) or (CPT1B).
- tetradecanoyl carnitine [cytosol] => tetradecanoyl carnitine [mitochondrion]. transport into the mitochondria (carnitine), encoded by SLC25A20.
- Coenzyme A + tetradecanoyl carnitine => L-Carnitine + Tetradecanoyl-CoA (n-C14:0CoA) in the mitochondrion. carnitine transferase, encoded by CPT2.
- L-Carnitine + vaccenyl coenzyme A => Coenzyme A + Vaccenyl carnitine in the cytosol. carnitine O-palmitoyltransferase, encoded by (CPT1B) or (CPT1B) or (CPT1B) or (CPT1C) or (CPT1A) or (CPT1B).
- Vaccenyl carnitine [cytosol] => Vaccenyl carnitine [mitochondrion]. transport into the mitochondria (carnitine), encoded by SLC25A20.
- Coenzyme A + Vaccenyl carnitine => L-Carnitine + vaccenyl coenzyme A in the mitochondrion. carnitine transferase, encoded by CPT2.

Subsystem: Carnitine shuttle